One subsystem of Model Exported from COBRA Toolbox (ashi198/FBA_analysis), a genome-scale metabolic model of an organism or community that the file does not name: 3 reactions and 5 genes.

1. Cytochrome c peroxidase, EC 1.11.1.5
   2 Ferrocytochrome C + Hydrogen peroxide + 2 H+ -> 2 Ferricytochrome c + 2 H2O  (cytoplasm)
   Genes: 1A01.fsa_assembly.RAST.CDS.1132

2. Inorganic Diphosphatase, EC 3.6.1.1
   H2O + Diphosphate -> H+ + 2 phosphate  (cytoplasm)
   Genes: 1A01.fsa_assembly.RAST.CDS.3933 or 1A01.fsa_assembly.RAST.CDS.3801 or 1A01.fsa_assembly.RAST.CDS.2794

3. Inorganic Triphosphatase, EC 3.6.1.25
   H2O + triphosphate(5-) -> H+ + phosphate + Diphosphate  (cytoplasm)
   Genes: 1A01.fsa_assembly.RAST.CDS.4946

Genes: 1A01.fsa_assembly.RAST.CDS.1132, 1A01.fsa_assembly.RAST.CDS.3933, 1A01.fsa_assembly.RAST.CDS.3801, 1A01.fsa_assembly.RAST.CDS.2794, 1A01.fsa_assembly.RAST.CDS.4946

Subsystem: Oxidative phosphorylation